One subsystem of The Consensus Genome-Scale Metabolic Model of Yeast (hongzhonglu/digital_cell_course), a genome-scale metabolic model of Saccharomyces cerevisiae S288C: 19 reactions and 10 genes.

1. 2-aceto-2-hydroxybutanoate synthase, EC 2.2.1.6
   2-oxobutanoate + H+ + pyruvate => (S)-2-acetyl-2-hydroxybutanoate + CO2  (mitochondrion)
   Genes: (ILV6 and ILV2) or ILV2
   Evidence: PMID 8972574
   KEGG R08648; MetaNetX MNXR95260

2. ketol-acid reductoisomerase (2-aceto-2-hydroxybutanoate), EC 1.1.1.86
   (S)-2-acetyl-2-hydroxybutanoate + H+ + NADPH => (2R,3R)-2,3-dihydroxy-3-methylpentanoate + NADP(+)  (mitochondrion)
   Genes: ILV5
   Evidence: PMID 3027658
   MetaNetX MNXR100902

3. dihydroxy-acid dehydratase (2,3-dihydroxy-3-methylpentanoate), EC 4.2.1.9
   (2R,3R)-2,3-dihydroxy-3-methylpentanoate => (S)-3-methyl-2-oxopentanoate + H2O  (mitochondrion)
   Genes: ILV3
   Evidence: PMID 14576278
   KEGG R05070; MetaNetX MNXR97359

4. isoleucine transaminase, EC 2.6.1.42
   2-oxoglutarate + L-isoleucine <=> (S)-3-methyl-2-oxopentanoate + L-glutamate  (mitochondrion)
   Genes: BAT1
   Evidence: PMID 8798704
   KEGG R02199; MetaNetX MNXR96228

5. leucine transaminase, EC 2.6.1.42
   2-oxoglutarate + L-leucine <=> 4-methyl-2-oxopentanoate + L-glutamate  (mitochondrion)
   Genes: BAT1
   Evidence: PMID 8798704
   KEGG R01090; MetaNetX MNXR96229

6. valine transaminase, mitochondiral, EC 2.6.1.42
   2-oxoglutarate + L-valine <=> 3-methyl-2-oxobutanoate + L-glutamate  (mitochondrion)
   Genes: BAT1
   Evidence: PMID 9748245
   KEGG R01214; MetaNetX MNXR96230

7. 2-isopropylmalate synthase, EC 2.3.3.13
   3-methyl-2-oxobutanoate + acetyl-CoA + H2O => 2-isopropylmalate + CoA + H+  (mitochondrion)
   Genes: LEU4
   Evidence: PMID 6090272
   KEGG R01213; MetaNetX MNXR100879

8. 2-isopropylmalate synthase, EC 2.3.3.13
   3-methyl-2-oxobutanoate + acetyl-CoA + H2O => 2-isopropylmalate + CoA + H+  (cytoplasm)
   Genes: LEU4 or LEU9
   Evidence: PMID 6090272
   KEGG R01213; MetaNetX MNXR100879

9. 2-isopropylmalate hydratase, EC 4.2.1.33
   2-isopropylmaleic acid + H2O <=> 2-isopropylmalate  (cytoplasm)
   Genes: LEU1
   Evidence: PMID 3071717
   KEGG R03968; MetaNetX MNXR100826

10. 2-oxo-4-methyl-3-carboxypentanoate decarboxylation, EC 2.6.1.42
   (2S)-2-isopropyl-3-oxosuccinate + H+ => 4-methyl-2-oxopentanoate + CO2  (mitochondrion)
   KEGG R01652; MetaNetX MNXR102180

11. 3-isopropylmalate dehydratase, EC 4.2.1.33
   (2R,3S)-3-isopropylmalate <=> 2-isopropylmaleic acid + H2O  (cytoplasm)
   Genes: LEU1
   Evidence: PMID 3071717
   KEGG R04001; MetaNetX MNXR100827

12. 3-isopropylmalate dehydrogenase, EC 1.1.1.85
   (2R,3S)-3-isopropylmalate + NAD => (2S)-2-isopropyl-3-oxosuccinate + H+ + NADH  (cytoplasm)
   Genes: LEU2
   Evidence: PMID 6297759
   KEGG R04426; MetaNetX MNXR100878

13. 2-oxo-4-methyl-3-carboxypentanoate decarboxylation, EC 2.6.1.42
   (2S)-2-isopropyl-3-oxosuccinate + H+ => 4-methyl-2-oxopentanoate + CO2  (cytoplasm)
   KEGG R01652; MetaNetX MNXR102180

14. leucine transaminase, EC 2.6.1.42
   2-oxoglutarate + L-leucine <=> 4-methyl-2-oxopentanoate + L-glutamate  (cytoplasm)
   Genes: BAT2
   Evidence: PMID 9748245
   KEGG R01090; MetaNetX MNXR96229

15. isoleucine transaminase, EC 2.6.1.42
   2-oxoglutarate + L-isoleucine <=> (S)-3-methyl-2-oxopentanoate + L-glutamate  (cytoplasm)
   Genes: BAT2
   Evidence: PMID 8798704
   KEGG R02199; MetaNetX MNXR96228

16. acetolactate synthase, EC 2.2.1.6
   H+ + 2 pyruvate => 2-acetyllactic acid + CO2  (mitochondrion)
   Genes: (ILV6 and ILV2) or ILV2
   Evidence: PMID 8972574
   KEGG R00006; MetaNetX MNXR106335

17. acetohydroxy acid isomeroreductase, EC 1.1.1.86
   2-acetyllactic acid + H+ + NADPH => (R)-2,3-dihydroxy-3-methylbutanoate + NADP(+)  (mitochondrion)
   Genes: ILV5
   Evidence: PMID 8972574

18. dihydroxy-acid dehydratase (2,3-dihydroxy-3-methylbutanoate), EC 4.2.1.9
   (R)-2,3-dihydroxy-3-methylbutanoate => 3-methyl-2-oxobutanoate + H2O  (mitochondrion)
   Genes: ILV3
   Evidence: PMID 14576278
   KEGG R04441; MetaNetX MNXR97358

19. (2R,3S)-3-methylmalate:NAD+ oxidoreductase, EC 1.1.1.-, 1.1.1.85
   NAD + (2R,3S)-3-methylmalate => 2-oxobutanoate + CO2 + NADH  (cytoplasm)
   KEGG R00994; MetaNetX MNXR106779
   Note: metabolites observed in metabolomics data (PR #156)

Genes: ILV6, ILV2, LEU1, LEU4, LEU9, LEU2, ILV5, ILV3, BAT2, BAT1

Subsystem: Valine, leucine and isoleucine metabolism